One subsystem of Path2Models BMID000000140784, a genome-scale metabolic model of Bacillus clausii (strain KSM-K16): 2 reactions and 3 genes.
The model assigns no subsystems; reactions are grouped by the KEGG pathway of their KEGG reaction, so a group may be only a fragment of its pathway. Arrows are two-way because the pipeline did not curate directions.

reaction | equation | compartment | EC | gene rule | PMID
L-tyrosine:2-oxoglutarate aminotransferase | 2-oxoglutarate + L-tyrosine zwitterion ⇌ 3-(4-hydroxyphenyl)pyruvate + L-glutamate | intracellular | 2.6.1.1, 2.6.1.5, 2.6.1.57, 2.6.1.9 | ABC1901 | -
Prephenate:NAD+ oxidoreductase(decarboxylating) | prephenate + NAD(+) ⇌ NADH(2-) + CO(2) + 3-(4-hydroxyphenyl)pyruvate | intracellular | 1.3.1.12, 1.3.1.43, 1.3.1.52 | ABC1902 or MetaCyc_GHMP_1970_MONOMER | -

Subsystem: Novobiocin biosynthesis